One subsystem of AGORA2 Bacillus subtilis str 168, a genome-scale metabolic model of Bacillus subtilis str 168, version 2.01: 6 reactions and 4 genes.

1. Oxaloacetate Decarboxylase, EC 1.1.1.38, 1.1.1.40, 4.1.1.-, 4.1.1.3
   H+ + Oxaloacetate → CO2 + Pyruvate  (cytosol)
   Genes: g.423.peg.1335
   KEGG R00219; MetaNetX MNXR102097

2. Propanoate:CoA ligase (AMP-forming) irreversible
   ATP + H+ + Propionate → Propinol adenylate + Diphosphate  (cytosol)
   Genes: g.423.peg.2530

3. Propinol Adenylate:Coa Ligase (AMP-Forming) Ec:6.2.1.17 Ec:6.2.1.1
   Propinol adenylate + CoA ⇌ AMP + H+ + Propanoyl-CoA  (cytosol)
   Genes: g.423.peg.2530
   MetaNetX MNXR5630

4. ATP:(R)-Glycerate 3-Phosphotransferase Ec:2.7.1.31
   ATP + D-glycerate → 3-Phospho-D-glycerate + ADP + H+  (cytosol)
   Genes: g.423.peg.3355
   MetaNetX MNXR2756

5. Isocitrate:NADP+ Oxidoreductase (Decarboxylating) Ec:1.1.1.42
   Isocitrate + NADP+ ⇌ oxalatosuccinate(3-) + H+ + NADPH  (cytosol)
   Genes: g.423.peg.2903
   KEGG R01899; MetaNetX MNXR105340

6. Oxalosuccinate:NADP+ Oxidoreductase (Decarboxylating) Ec:1.1.1.42
   oxalatosuccinate(3-) + H+ → 2-Oxoglutarate + CO2  (cytosol)
   Genes: g.423.peg.2903
   KEGG R00268; MetaNetX MNXR105305

Subsystem: Unassigned